Glycerophospholipid metabolism in [Clostridium] scindens 1 (metagenomic species pangenome msp_0193)
Subsystem of Gut microbiome atlas model msp_0193, a genome-scale metabolic model of [Clostridium] scindens 1 (metagenomic species pangenome msp_0193). It holds 10 reactions.
The model file names no subsystems; reactions are grouped by the subsystem or pathway that their identifiers have in BiGG, VMH, KEGG or MetaCyc, so a group may be only a fragment of its pathway.

1. sn-Glycero-3-phosphocholine glycerophosphohydrolase (rxn00758), EC 3.1.4.2, 3.1.4.46
   H2O + Glycerophosphocholine → Glycerol-3-phosphate + Choline  (cytosol)

2. sn-Glycerol-3-phosphate:(acceptor) 2-oxidoreductase (rxn00616), EC 1.1.99.5
   FAD + Glycerol-3-phosphate ⇌ Glycerone-phosphate + FADH2  (cytosol)

3. sn-Glycerol-3-phosphate:NAD+ 2-oxidoreductase (rxn00611), EC 1.1.1.8, 1.1.1.94, 1.1.1.261
   NADH + H+ + Glycerone-phosphate → NAD + Glycerol-3-phosphate  (cytosol)

4. CDPdiacylglycerol:sn-glycerol-3-phosphate 3-phosphatidyltransferase (rxn06045), EC 2.7.8.5
   Glycerol-3-phosphate + CDP-diacylglycerol → CMP + Phosphatidylglycerophosphate  (cytosol)

5. sn-Glycero-3-phosphoethanolamine glycerophosphohydrolase (rxn01073), EC 3.1.4.2, 3.1.4.46
   H2O + Glycerophosphoethanolamine → Glycerol-3-phosphate + Aminoethanol  (cytosol)

6. Ethanolamine ammonia-lyase (rxn00539), EC 4.3.1.7
   Aminoethanol → NH3 + Acetaldehyde  (cytosol)

7. CTP:phosphatidate cytidyltransferase (rxn06043), EC 2.7.7.41
   CTP + 1,2-diacyl-sn-glycerol 3-phosphate ⇌ PPi + CDP-diacylglycerol  (cytosol)

8. rxn06081, EC 2.7.8.-
   CDP-diacylglycerol + Phosphatidylglycerol → CMP + Cardiolipin  (cytosol)

9. cardiolipin synthase (rxn07267), EC 2.7.8.-
   2 Phosphatidylglycerol ⇌ Glycerol + Cardiolipin  (cytosol)

10. Phsophatidyl-L-serine carboxy-lyase (rxn06090), EC 4.1.1.65
   H+ + ps_BS → CO2 + Phosphatidylethanolamine  (cytosol)